A KEGG organism pathway
Organism: Mycobacterium tuberculosis Haarlem/NITR202 (Prokaryotes > Bacteria > Actinomycetota > Mycobacterium)
Derived from the reference map by orthology, which does not show that the pathway is active here.

[Reactions]
- Androstenedione => Androsta-1,4-diene-3,17-dione. Androstenedione + Acceptor <=> Androsta-1,4-diene-3,17-dione + Reduced acceptor (R09884, EC 1.3.99.4). Catalysed by 3-oxosteroid 1-dehydrogenase: I917_24820.
- Androsta-1,4-diene-3,17-dione => 9alpha-Hydroxyandrosta-1,4-diene-3,17-dione. Androsta-1,4-diene-3,17-dione + 2 Reduced ferredoxin + 2 H+ + Oxygen <=> 9alpha-Hydroxyandrosta-1,4-diene-3,17-dione + 2 Oxidized ferredoxin + H2O (R09860, EC 1.14.15.30). Catalysed by 3-ketosteroid 9alpha-monooxygenase subunit A: I917_24735; 3-ketosteroid 9alpha-monooxygenase subunit B: I917_25090.
- 3-Hydroxy-9,10-secoandrosta-1,3,5(10)-triene-9,17-dione => 3,4-Dihydroxy-9,10-secoandrosta-1,3,5(10)-triene-9,17-dione. 3-Hydroxy-9,10-secoandrosta-1,3,5(10)-triene-9,17-dione + Reduced FMN + Oxygen <=> 3,4-Dihydroxy-9,10-secoandrosta-1,3,5(10)-triene-9,17-dione + FMN + H2O (R09819, EC 1.14.14.12). Catalysed by 3-hydroxy-9,10-secoandrosta-1,3,5(10)-triene-9,17-dione monooxygenase: I917_25085.
- 3-Hydroxy-5,9,17-trioxo-4,5:9,10-disecoandrosta-1(10),2-dien-4-oate => 3-[(3aS,4S,7aS)-7a-Methyl-1,5-dioxo-octahydro-1H-inden-4-yl]propanoate. 3-Hydroxy-5,9,17-trioxo-4,5:9,10-disecoandrosta-1(10),2-dien-4-oate + H2O <=> 3-[(3aS,4S,7aS)-7a-Methyl-1,5-dioxo-octahydro-1H-inden-4-yl]propanoate + (2Z,4Z)-2-Hydroxyhexa-2,4-dienoate (R09883, EC 3.7.1.17). Catalysed by 4,5:9,10-diseco-3-hydroxy-5,9,17-trioxoandrosta-1(10),2-diene-4-oate hydrolase: I917_25075.
- 3-[(3aS,4S,7aS)-7a-Methyl-1,5-dioxo-octahydro-1H-inden-4-yl]propanoate => 3-[(3aS,4S,7aS)-7a-Methyl-1,5-dioxo-octahydro-1H-inden-4-yl]propanoyl-CoA. ATP + 3-[(3aS,4S,7aS)-7a-Methyl-1,5-dioxo-octahydro-1H-inden-4-yl]propanoate + CoA <=> AMP + Diphosphate + 3-[(3aS,4S,7aS)-7a-Methyl-1,5-dioxo-octahydro-1H-inden-4-yl]propanoyl-CoA (R10769, EC 6.2.1.41). Catalysed by HIP---CoA ligase: I917_24990.
- 3-[(3aS,4S,7aS)-7a-Methyl-1,5-dioxo-octahydro-1H-inden-4-yl]propanoyl-CoA <=> 3-[(3aS,4S,5R,7aS)-5-Hydroxy-7a-methyl-1-oxooctahydro-1H-inden-4-yl]propanoyl-CoA (R13475, EC 1.1.-.-). Catalysed by hydroxylacyl dehydrogenase: I917_24980.
- 3-[(3aS,4S,5R,7aS)-5-Hydroxy-7a-methyl-1-oxooctahydro-1H-inden-4-yl]propanoyl-CoA => (2E)-3-[(3aS,4S,5R,7aS)-5-Hydroxy-7a-methyl-1-oxooctahydro-1H-inden-4-yl]prop-2-enoyl-CoA. 3-[(3aS,4S,5R,7aS)-5-Hydroxy-7a-methyl-1-oxooctahydro-1H-inden-4-yl]propanoyl-CoA + Acceptor <=> (2E)-3-[(3aS,4S,5R,7aS)-5-Hydroxy-7a-methyl-1-oxooctahydro-1H-inden-4-yl]prop-2-enoyl-CoA + Reduced acceptor (R13476, EC 1.3.99.-). Catalysed by 5OH-HIP-CoA dehydrogenase: I917_24985.
- (2E)-3-[(3aS,4S,5R,7aS)-5-Hydroxy-7a-methyl-1-oxooctahydro-1H-inden-4-yl]prop-2-enoyl-CoA => 3-[(3aS,4S,5R,7aS)-5-Hydroxy-7a-methyl-1-oxooctahydro-1H-inden-4-yl]-3-hydroxypropanoyl-CoA. (2E)-3-[(3aS,4S,5R,7aS)-5-Hydroxy-7a-methyl-1-oxooctahydro-1H-inden-4-yl]prop-2-enoyl-CoA + H2O <=> 3-[(3aS,4S,5R,7aS)-5-Hydroxy-7a-methyl-1-oxooctahydro-1H-inden-4-yl]-3-hydroxypropanoyl-CoA (R13477, EC 4.2.1.-). Catalysed by enoyl-CoA hydratase: I917_00985.
- 3-[(3aS,4S,5R,7aS)-5-Hydroxy-7a-methyl-1-oxooctahydro-1H-inden-4-yl]-3-oxopropanoyl-CoA => Acetyl-CoA + (3aS,4S,5R,7aS)-5-Hydroxy-7a-methyl-1-oxooctahydro-1H-indene-4-carboxyl-CoA. 3-[(3aS,4S,5R,7aS)-5-Hydroxy-7a-methyl-1-oxooctahydro-1H-inden-4-yl]-3-oxopropanoyl-CoA + CoA <=> (3aS,4S,5R,7aS)-5-Hydroxy-7a-methyl-1-oxooctahydro-1H-indene-4-carboxyl-CoA + Acetyl-CoA (R13479, EC 2.3.1.16). Catalysed by acetyl-CoA acyltransferase: I917_19530, I917_24885.
- (3aS,4S,5R,7aS)-5-Hydroxy-7a-methyl-1-oxooctahydro-1H-indene-4-carboxyl-CoA <=> (7aS)-7a-Methyl-1,5-dioxo-2,3,5,6,7,7a-hexahydro-1H-indene-4-carboxyl-CoA (R13480). Catalysed by hydroxylacyl dehydrogenase: I917_24980.
- (3R)-2-(2-carboxyethyl)-3-methyl-6-oxocyclohex-1-ene-1-carboxyl-CoA => 9-Carboxy-6-methyl-3,7-dioxononanoyl-CoA. (3R)-2-(2-carboxyethyl)-3-methyl-6-oxocyclohex-1-ene-1-carboxyl-CoA + H2O <=> 9-Carboxy-6-methyl-3,7-dioxononanoyl-CoA (R13482, EC 4.1.-.-). Catalysed by COCHEA-CoA hydrolase beta subunit: I917_24920.
- 9-Carboxy-6-methyl-3,7-dioxononanoyl-CoA => Acetyl-CoA + 7-Carboxy-4-methyl-5-oxoheptanoyl-CoA. 9-Carboxy-6-methyl-3,7-dioxononanoyl-CoA + CoA <=> 7-Carboxy-4-methyl-5-oxoheptanoyl-CoA + Acetyl-CoA (R13483, EC 2.3.1.16). Catalysed by acetyl-CoA acyltransferase: I917_19530, I917_24885.
- 7-Carboxy-4-methyl-5-oxoheptanoyl-CoA => (2E)-7-Carboxy-4-methyl-5-oxohept-2-enoyl-CoA. 7-Carboxy-4-methyl-5-oxoheptanoyl-CoA + Acceptor <=> (2E)-7-Carboxy-4-methyl-5-oxohept-2-enoyl-CoA + Reduced acceptor (R13484, EC 1.3.99.-). Catalysed by acyl-CoA dehydrogenase: I917_25015.
- Delta4-Dafachronic acid => (25S)-3-Oxocholest-4-en-26-oyl-CoA. ATP + Delta4-Dafachronic acid + CoA <=> AMP + Diphosphate + (25S)-3-Oxocholest-4-en-26-oyl-CoA (R10770, EC 6.2.1.42). Catalysed by 3-oxocholest-4-en-26-oate---CoA ligase: I917_24660.
- (25S)-3-Oxocholest-4-en-26-oyl-CoA => 3-Oxocholest-4,24-dien-26-oyl-CoA. (25S)-3-Oxocholest-4-en-26-oyl-CoA + Acceptor <=> 3-Oxocholest-4,24-dien-26-oyl-CoA + Reduced acceptor (R13463, EC 1.3.99.-). Catalysed by 3-oxocholest-4-en-26-oyl-CoA dehydrogenase beta subunit: I917_24595.
- Cholest-4-en-3-one => (25R)-3-Oxocholest-4-en-26-oate. Cholest-4-en-3-one + 6 Reduced [2Fe-2S] ferredoxin + 3 Oxygen <=> (25R)-3-Oxocholest-4-en-26-oate + 6 Oxidized [2Fe-2S] ferredoxin + 4 H2O (R11361, EC 1.14.15.28). Catalysed by cholest-4-en-3-one 26-monooxygenase: I917_24680.
- (25R)-3-Oxocholest-4-en-26-oate => (25R)-3-Oxocholest-4-en-26-oyl-CoA. (25R)-3-Oxocholest-4-en-26-oate + ATP + CoA <=> (25R)-3-Oxocholest-4-en-26-oyl-CoA + AMP + Diphosphate (R13461, EC 6.2.1.42). Catalysed by 3-oxocholest-4-en-26-oate---CoA ligase: I917_24660.
- (25R)-3-Oxocholest-4-en-26-oyl-CoA <=> (25S)-3-Oxocholest-4-en-26-oyl-CoA (R13462, EC 5.1.99.4). Catalysed by alpha-methylacyl-CoA racemase: I917_08095.
- Cholesterol => Cholest-4-en-3-one. Cholesterol + NAD+ <=> Cholest-4-en-3-one + NADH + H+ (R09920, EC 1.1.1.145, 5.3.3.1). Catalysed by 3beta-hydroxy-Delta5-steroid dehydrogenase / steroid Delta-isomerase: I917_07855.
- 5-Androstene-3,17-dione <=> Androstenedione (R09955, EC 5.3.3.1). Catalysed by steroid Delta-isomerase: I917_05390.
- 3,24-Dioxocholest-4-en-26-oyl-CoA => Propanoyl-CoA + 3-Oxochol-4-en-24-oyl-CoA. 3,24-Dioxocholest-4-en-26-oyl-CoA + CoA <=> 3-Oxochol-4-en-24-oyl-CoA + Propanoyl-CoA (R13467, EC 2.3.1.16). Catalysed by acetyl-CoA acyltransferase: I917_19530, I917_24885.
- 3-Oxochol-4-en-24-oyl-CoA => 3-Oxochol-4,22-dien-24-oyl-CoA. 3-Oxochol-4-en-24-oyl-CoA + Acceptor <=> 3-Oxochol-4,22-dien-24-oyl-CoA + Reduced acceptor (R13468, EC 1.3.99.-). Catalysed by 3-oxochol-4-en-24-oyl-CoA dehydrogenase: I917_25100.
- 3,22-Dioxochol-4-en-24-oyl-CoA => Acetyl-CoA + 3-Oxopregnene-20-carboxyl-CoA. 3,22-Dioxochol-4-en-24-oyl-CoA + CoA <=> 3-Oxopregnene-20-carboxyl-CoA + Acetyl-CoA (R13471, EC 2.3.1.16). Catalysed by acetyl-CoA acyltransferase: I917_19530, I917_24885.
- 3-Oxopregnene-20-carboxyl-CoA => 3-Oxo-4,17-pregnadiene-20-carboxyl-CoA. 3-Oxopregnene-20-carboxyl-CoA + Acceptor <=> 3-Oxo-4,17-pregnadiene-20-carboxyl-CoA + Reduced acceptor (R13472). Catalysed by 3-oxo-4-pregnene-20-carboxyl-CoA dehydrogenase alpha subunit: I917_24865; 3-oxo-4-pregnene-20-carboxyl-CoA dehydrogenase beta subunit: I917_24860.
- 3-Oxo-4,17-pregnadiene-20-carboxyl-CoA => 17-Hydroxy-3-oxo-4-pregnene-20-carboxyl-CoA. 3-Oxo-4,17-pregnadiene-20-carboxyl-CoA + H2O <=> 17-Hydroxy-3-oxo-4-pregnene-20-carboxyl-CoA (R13473, EC 4.2.1.-). Catalysed by 3-oxo-4,17-pregnadiene-20-carboxyl-CoA hydratase alpha subunit: I917_24855; 3-oxo-4,17-pregnadiene-20-carboxyl-CoA hydratase beta subunit: I917_24850.

The pathway described above: Steroid degradation - Mycobacterium tuberculosis Haarlem/NITR202
KEGG pathway mtuh00984
Class: Metabolism > Xenobiotics biodegradation and metabolism
